NAD phosphorylation and dephosphorylation in an organism or community that the file does not name
Subsystem of filtered-Reactions.tbl (DriesClose/Validation-PaRMMoSaHN), a genome-scale metabolic model of an organism or community that the file does not name. It holds 6 reactions and 1 gene.

reaction | equation | compartment | EC | gene rule | PMID
ATP:NAD+ 2'-phosphotransferase | ATP + NAD => H+ + ADP + NADP | cytosol | 2.7.1.23 | EGBHEG_22080 | -
NAD kinase (GTP) | NAD + GTP => H+ + NADP + GDP | cytosol | 2.7.1.23 | EGBHEG_22080 | -
NAD kinase (dATP) | NAD + dATP => H+ + NADP + dADP | cytosol | 2.7.1.23 | EGBHEG_22080 | -
NAD kinase (dGTP) | NAD + dGTP => H+ + NADP + dGDP | cytosol | 2.7.1.23 | EGBHEG_22080 | -
NAD kinase (dCTP) | NAD + dCTP => H+ + NADP + dCDP | cytosol | 2.7.1.23 | EGBHEG_22080 | -
NAD kinase (dTTP) | NAD + TTP => H+ + NADP + dTDP | cytosol | 2.7.1.23 | EGBHEG_22080 | -